One subsystem of Path2Models BMID000000141076, a genome-scale metabolic model of Thermodesulfatator indicus (strain DSM 15286 / JCM 11887 / CIR29812): 24 reactions and 19 genes.
The model assigns no subsystems; reactions are grouped by the KEGG pathway of their KEGG reaction, so a group may be only a fragment of its pathway. Arrows are two-way because the pipeline did not curate directions.

1. R03898, EC 4.2.1.35
   H2O + citraconate(2-) <=> D-erythro-3-methylmalate(2-)  (intracellular)
   Genes: Thein_1854 or Thein_1855

2. (2R,3S)-3-methylmalate:NAD+ oxidoreductase, EC 1.1.1.85, 1.1.1.n5
   NADH(2-) + CO(2) + 2-oxobutanoate <=> D-erythro-3-methylmalate(2-) + NAD(+)  (intracellular)
   Genes: Thein_0253

3. 3-Isopropylmalate:NAD+ oxidoreductase, EC 1.1.1.85
   H(+) + NADH(2-) + (2S)-2-isopropyl-3-oxosuccinate(2-) <=> NAD(+) + (2R,3S)-3-isopropylmalate(2-)  (intracellular)
   Genes: Thein_0253 or MetaCyc_GI6G_256_MONOMER

4. 3-Isopropylmalate hydro-lyase, EC 4.2.1.33
   (2R,3S)-3-isopropylmalate(2-) <=> 2-isopropylmaleate(2-) + H2O  (intracellular)
   Genes: Thein_1854 or Thein_1855 or MetaCyc_GI6G_1900_MONOMER or MetaCyc_GI6G_1901_MONOMER

5. 2-Isopropylmalate hydro-lyase, EC 4.2.1.33
   (2S)-2-isopropylmalate(2-) <=> 2-isopropylmaleate(2-) + H2O  (intracellular)
   Genes: Thein_1854 or Thein_1855 or MetaCyc_GI6G_1900_MONOMER or MetaCyc_GI6G_1901_MONOMER

6. L-leucine:NAD+ oxidoreductase (deaminating), EC 1.4.1.9
   H(+) + NADH(2-) + NH4(+) + 4-methyl-2-oxopentanoate <=> L-leucine zwitterion + H2O + NAD(+)  (intracellular)
   Genes: Thein_1369

7. L-Leucine:2-oxoglutarate aminotransferase, EC 2.6.1.42, 2.6.1.6, 2.6.1.67
   4-methyl-2-oxopentanoate + L-glutamate <=> L-leucine zwitterion + 2-oxoglutarate  (intracellular)
   Genes: Thein_1369 or MetaCyc_GI6G_1402_MONOMER

8. L-Valine:2-oxoglutarate aminotransferase, EC 2.6.1.42, 2.6.1.6
   3-methyl-2-oxobutanoate + L-glutamate <=> L-valine zwitterion + 2-oxoglutarate  (intracellular)
   Genes: Thein_1369 or Thein_0043 or MetaCyc_GI6G_1402_MONOMER

9. L-Isoleucine:2-oxoglutarate aminotransferase, EC 2.6.1.42, 2.6.1.67
   2-oxoglutarate + L-isoleucine zwitterion <=> (S)-3-methyl-2-oxovalerate + L-glutamate  (intracellular)
   Genes: Thein_1369 or MetaCyc_GI6G_1402_MONOMER

10. (R)-2,3-Dihydroxy-3-methylpentanoate hydro-lyase, EC 4.2.1.9
   H2O + (S)-3-methyl-2-oxovalerate <=> (2R,3R)-2,3-dihydroxy-3-methylpentanoate  (intracellular)
   Genes: Thein_0006 or MetaCyc_GI6G_6_MONOMER

11. (R)-2,3-Dihydroxy-3-methylpentanoate:NADP+ oxidoreductase (isomerizing), EC 1.1.1.86
   H(+) + (R)-3-hydroxy-3-methyl-2-oxopentanoate + NADPH <=> (2R,3R)-2,3-dihydroxy-3-methylpentanoate + NADP(+)  (intracellular)
   Genes: Thein_1849

12. (R)-2,3-Dihydroxy-3-methylbutanoate:NADP+ oxidoreductase (isomerizing), EC 1.1.1.86
   H(+) + 3-hydroxy-3-methyl-2-oxobutanoate + NADPH <=> NADP(+) + 2,3-dihydroxy-3-methylbutanoate  (intracellular)
   Genes: Thein_1849

13. 2,3-Dihydroxy-3-methylbutanoate hydro-lyase, EC 4.2.1.9
   2,3-dihydroxy-3-methylbutanoate <=> H2O + 3-methyl-2-oxobutanoate  (intracellular)
   Genes: Thein_0006 or MetaCyc_GI6G_6_MONOMER

14. acetyl-CoA:3-methyl-2-oxobutanoate C-acetyltransferase (thioester-hydrolysing, carboxymethyl-forming), EC 2.3.3.13, 4.1.3.12
   H2O + acetyl-CoA(4-) + 3-methyl-2-oxobutanoate <=> H(+) + CoA + (2S)-2-isopropylmalate(2-)  (intracellular)
   Genes: Thein_0302 or Thein_0538 or MetaCyc_GI6G_310_MONOMER or MetaCyc_GI6G_551_MONOMER

15. L-Valine:pyruvate aminotransferase, EC 2.6.1.66
   3-methyl-2-oxobutanoate + L-alanine zwitterion <=> L-valine zwitterion + pyruvate  (intracellular)
   Genes: Thein_0043 or Thein_1369

16. pyruvate:2-oxobutanoate acetaldehydetransferase (decarboxylating), EC 2.2.1.6, 4.1.3.18
   H(+) + 2-oxobutanoate + pyruvate <=> (S)-2-hydroxy-2-ethyl-3-oxobutanoate + CO(2)  (intracellular)
   Genes: Thein_1918 or Thein_1919 or MetaCyc_GI6G_1973_MONOMER

17. (S)-2-Aceto-2-hydroxybutanoate:NADP+ oxidoreductase (isomerizing), EC 1.1.1.86, 5.4.99.3
   (S)-2-hydroxy-2-ethyl-3-oxobutanoate <=> (R)-3-hydroxy-3-methyl-2-oxopentanoate  (intracellular)
   Genes: Thein_1849

18. pyruvate:pyruvate acetaldehydetransferase (decarboxylating), EC 2.2.1.6, 4.1.3.18
   H(+) + 2 pyruvate <=> CO(2) + 2-acetyllactate  (intracellular)
   Genes: Thein_1918 or Thein_1919 or MetaCyc_GI6G_1973_MONOMER

19. 2-Acetolactate methylmutase, EC 1.1.1.86, 5.4.99.3
   3-hydroxy-3-methyl-2-oxobutanoate <=> 2-acetyllactate  (intracellular)
   Genes: Thein_1849

20. R01652, EC 1.1.1.85
   H(+) + (2S)-2-isopropyl-3-oxosuccinate(2-) <=> CO(2) + 4-methyl-2-oxopentanoate  (intracellular)
   Genes: Thein_0253

21. L-Valine:NAD+ oxidoreductase(deaminating), EC 1.4.1.23, 1.4.1.9
   H(+) + NADH(2-) + NH4(+) + 3-methyl-2-oxobutanoate <=> L-valine zwitterion + H2O + NAD(+)  (intracellular)
   Genes: Thein_0043 or Thein_1369

22. L-Isoleucine:NAD+ oxidoreductase(deaminating), EC 1.4.1.9
   H2O + L-isoleucine zwitterion + NAD(+) <=> H(+) + NADH(2-) + NH4(+) + (S)-3-methyl-2-oxovalerate  (intracellular)
   Genes: Thein_1369

23. L-threonine ammonia-lyase (2-oxobutanoate-forming), EC 4.3.1.19
   NH4(+) + 2-oxobutanoate <=> L-threonine zwitterion  (intracellular)

24. (R)-2-Methylmalate hydro-lyase, EC 4.2.1.35
   H2O + citraconate(2-) <=> D-citramalate(2-)  (intracellular)
   Genes: Thein_1854 or Thein_1855

Subsystem: Valine, leucine and isoleucine biosynthesis